One subsystem of KBase model GCF_000007145.1, a genome-scale metabolic model of Xanthomonas campestris pv. campestris str. ATCC 33913: 13 reactions and 12 genes.
The model file names no subsystems; reactions are grouped by the subsystem or pathway that their identifiers have in BiGG, VMH, KEGG or MetaCyc, so a group may be only a fragment of its pathway.

reaction | equation | compartment | EC | gene rule | PMID
chorismate:L-glutamine aminotransferase | L-Glutamine + Chorismate <-> L-Glutamate + ADC | cytosol | 2.6.1.85 | XCC0467 or XCC0467 or XCC1021 | -
7,8-dihydropteroate:L-glutamate ligase (ADP-forming) | ATP + L-Glutamate + Dihydropteroate -> ADP + Phosphate + H+ + Dihydrofolate | cytosol | 6.3.2.12, 6.3.2.17 | XCC0950 | -
Tetrahydrofolate:L-glutamate gamma-ligase (ADP-forming) | ATP + L-Glutamate + Tetrahydrofolate -> ADP + Phosphate + H+ + THF-L-glutamate | cytosol | 6.3.2.17 | XCC0950 | -
4-amino-4-deoxychorismate pyruvate-lyase | ADC -> Pyruvate + H+ + ABEE | cytosol | 4.1.3.38 | XCC1198 | -
2-amino-4-hydroxy-6-hydroxymethyl-7,8-dihydropteridine-diphosphate:4-aminobenzoate 2-amino-4-hydroxydihydropteridine-6-methenyltransferase | ABEE + 2-Amino-4-hydroxy-6-hydroxymethyl-7-8-dihydropteridinediphosphate -> PPi + H+ + Dihydropteroate | cytosol | 2.5.1.15 | XCC1714 | -
2-amino-4-hydroxy-6-hydroxymethyl-7,8-dihydropteridine:4-aminobenzoate 2-amino-4-hydroxydihydropteridine-6-methenyltransferase | ABEE + 6-hydroxymethyl dihydropterin <-> H2O + Dihydropteroate | cytosol | 2.5.1.15 | XCC1714 | -
GTP 8,9-hydrolase | H2O + GTP -> Formamidopyrimidine nucleoside triphosphate | cytosol | 3.5.4.16 | XCC4166 or XCC1764 | -
formamidopyrimidine nucleoside triphosphate amidohydrolase | H2O + Formamidopyrimidine nucleoside triphosphate <-> Formate + H+ + 2,5-Diaminopyrimidine nucleoside triphosphate | cytosol | 3.5.4.16 | XCC4166 or XCC1764 | -
2,5-Diaminopyrimidine nucleoside triphosphate mutase | 2,5-Diaminopyrimidine nucleoside triphosphate <-> 2,5-Diamino-6-(5'-triphosphoryl-3',4'-trihydroxy-2'-oxopentyl)- amino-4-oxopyrimidine | cytosol | 3.5.4.16 | XCC4166 or XCC1764 | -
2-Amino-4-hydroxy-6-(erythro-1,2,3-trihydroxypropyl) dihydropteridine triphosphate hydrolase | 2,5-Diamino-6-(5'-triphosphoryl-3',4'-trihydroxy-2'-oxopentyl)- amino-4-oxopyrimidine -> H2O + 7,8-Dihydroneopterin 3'-triphosphate | cytosol | 3.5.4.16 | XCC4166 or XCC1764 | -
2-Amino-4-hydroxy-6-(erythro-1,2,3-trihydroxypropyl) dihydropteridine triphosphate phosphohydrolase (alkaline optimum) | 3 H2O + 7,8-Dihydroneopterin 3'-triphosphate -> 3 Phosphate + 3 H+ + Dihydroneopterin | cytosol | 3.1.3.1 | XCC1774 and XCC2597 | -
2-amino-4-hydroxy-6-(D-erythro-1,2,3-trihydroxypropyl)-7,8-dihydropteridine glycolaldehyde-lyase | Dihydroneopterin <-> Glycolaldehyde + 6-hydroxymethyl dihydropterin | cytosol | 4.1.2.25 | XCC3815 | -
ATP:2-amino-4-hydroxy-6-hydroxymethyl-7,8-dihydropteridine 6'-pyrophosphotransferase | ATP + 6-hydroxymethyl dihydropterin <-> AMP + H+ + 2-Amino-4-hydroxy-6-hydroxymethyl-7-8-dihydropteridinediphosphate | cytosol | 2.7.6.3 | XCC1767 and XCC3433 | -

Genes: XCC1714, XCC3815, XCC4166, XCC1764, XCC1767, XCC3433, XCC1774, XCC2597, XCC1198, XCC0467, XCC1021, XCC0950

Subsystem: Folate biosynthesis